AGORA2 Bacillus cereus VD154: CoA synthesis
Organism: Bacillus cereus VD154
12 reactions and 16 genes.

- apoprotein + CoA => acyl carrier protein + H+ + adenosine 3,5-bismonophosphate(4-) in the cytosol. acyl-carrier protein synthase (EC 2.7.8.7), encoded by IK5_RS15110 or IK5_RS25365.
- ATP + pantetheine <=> ADP + H+ + Pantetheine 4-phosphate in the cytosol. ATP:Pantothenate 4-Phosphotransferase (EC 2.7.1.33), encoded by 1053238.3.5790_9.peg or 1053238.3.840_8.peg.
- ATP + H+ + Pantetheine 4-phosphate => Dephospho-CoA + Diphosphate in the cytosol. Phosphopantetheine Adenylyltransferase (Ec 2.7.7.3), encoded by 1053238.3.3551_15.peg or 1053238.3.5293_16.peg.
- ATP + Dephospho-CoA => ADP + CoA + H+ in the cytosol. Dephospho Coenzyme A Kinase (EC 2.7.1.24), encoded by 1053238.3.4209_12.peg.
- 2-Dehydropantoate <=> 3-methyl-2-oxobutanoate + formaldehyde in the cytosol. 2 dehydropantoate formaldehyde lyase 3 methyl 2 oxobutanoate forming, encoded by IK5_RS25700.
- 3-methyl-2-oxobutanoate + H2O + 5,10-Methylenetetrahydrofolate => 2-Dehydropantoate + 5,6,7,8-Tetrahydrofolate in the cytosol. 3-methyl-2-oxobutanoate hydroxymethyltransferase (EC 2.1.2.11), encoded by 1053238.3.2388.peg.
- 2-Dehydropantoate + H+ + NADPH => NADP+ + (R)-Pantoate in the cytosol. 2-dehydropantoate 2-reductase (EC 1.1.1.169), encoded by 1053238.3.1892.peg or 1053238.3.2107.peg.
- beta-alanine + ATP + (R)-Pantoate => AMP + H+ + (R)-Pantothenate + Diphosphate in the cytosol. pantothenate synthase (EC 6.3.2.1), encoded by 1053238.3.2387.peg.
- ATP + (R)-Pantothenate => D-4-Phosphopantothenate + ADP + H+ in the cytosol. Pantothenate Kinase (EC 2.7.1.33), encoded by 1053238.3.5790_9.peg or 1053238.3.840_8.peg.
- D-4-Phosphopantothenate + ATP + L-cysteine => N-((R)-4-Phosphopantothenoyl)-L-cysteine + AMP + H+ + Diphosphate in the cytosol. Phosphopantothenate-Cysteine Ligase (EC 6.3.2.-, 6.3.2.5), encoded by IK5_RS04215 or IK5_RS09050.
- N-((R)-4-Phosphopantothenoyl)-L-cysteine + H+ => CO2 + Pantetheine 4-phosphate in the cytosol. Phosphopantothenoylcysteine Decarboxylase (EC 4.1.1.36), encoded by 1053238.3.1837.peg.
- D-4-Phosphopantothenate + CTP + L-cysteine => N-((R)-4-Phosphopantothenoyl)-L-cysteine + CMP + H+ + Diphosphate in the cytosol. (R)-4-Phosphopantothenate:L-Cysteine Ligase Ec:6.3.2.5, encoded by 1053238.3.1837.peg or 1053238.3.860.peg.